Cardiolipin Biosynthesis CL(a-13:0/i-14:0/i-12:0/i-22:0)[rac] (SMP0498849)

Organism: Mus musculus
Category: Metabolite Pathway / Metabolic

Summary:
Cardiolipin (CL) is an important component of the inner mitochondrial membrane where it constitutes about 20% of the total lipid composition. It is essential for the optimal function of numerous enzymes that are involved in mitochondrial energy metabolism (Wikipedia). Cardiolipin biosynthesis occurs mainly in the mitochondria, but there also exists an alternative synthesis route for CDP-diacylglycerol that takes place in the endoplasmic reticulum. This second route may supplement this pathway. All membrane-localized enzymes are coloured dark green in the image. First, dihydroxyacetone phosphate (or glycerone phosphate) from glycolysis is used by the cytosolic enzyme glycerol-3-phosphate dehydrogenase [NAD(+)] to synthesize sn-glycerol 3-phosphate. Second, the mitochondrial outer membrane enzyme glycerol-3-phosphate acyltransferase esterifies an acyl-group to the sn-1 position of sn-glycerol 3-phosphate to form 1-acyl-sn-glycerol 3-phosphate (lysophosphatidic acid or LPA). Third, the enzyme 1-acyl-sn-glycerol-3-phosphate acyltransferase converts LPA into phosphatidic acid (PA or 1,2-diacyl-sn-glycerol 3-phosphate) by esterifying an acyl-group to the sn-2 position of the glycerol backbone. PA is then transferred to the inner mitochondrial membrane to continue cardiolipin synthesis. Fourth, magnesium-dependent phosphatidate cytidylyltransferase catalyzes the conversion of PA into CDP-diacylglycerol. Fifth, CDP-diacylglycerol--glycerol-3-phosphate 3-phosphatidyltransferase synthesizes phosphatidylglycerophosphate (PGP). Sixth, phosphatidylglycerophosphatase and protein-tyrosine phosphatase dephosphorylates PGP to form phosphatidylglycerol (PG). Last, cardiolipin synthase catalyzes the synthesis of cardiolipin by transferring a phosphatidyl group from a second CDP-diacylglycerol to PG. It requires a divalent metal cation cofactor.

Reactions among these elements:
1. Dihydroxyacetone phosphate + NADH => Glycerol 3-phosphate + NAD; catalysed by Glycerol-3-phosphate dehydrogenase [NAD(+)], cytoplasmic (Gpd1)
2. Anteisotridecanoyl-CoA + Glycerol 3-phosphate => Coenzyme A + LysoPA(a-13:0/0:0); catalysed by Glycerol-3-phosphate acyltransferase
3. LysoPA(a-13:0/0:0) + Isotetradecanoyl-CoA => PA(a-13:0/i-14:0) + Coenzyme A; catalysed by 1-Acyl-sn-glycerol-3-phosphate acyltransferase epsilon
4. Cytidine triphosphate + PA(a-13:0/i-14:0) => Pyrophosphate + CDP-DG(a-13:0/i-14:0); catalysed by Phosphatidate cytidylyltransferase 2
5. CDP-DG(a-13:0/i-14:0) + Glycerol 3-phosphate => PGP(a-13:0/i-14:0) + Cytidine monophosphate; catalysed by CDP-diacylglycerol--glycerol-3-phosphate 3-phosphatidyltransferase, mitochondrial

Proteins:
Glycerol-3-phosphate dehydrogenase [NAD(+)], cytoplasmic (Gpd1, P13707); Glycerol-3-phosphate dehydrogenase [NAD(+)], cytoplasmic (Gpd1, Q5DTS5); 1-Acyl-sn-glycerol-3-phosphate acyltransferase epsilon (Agpat5, Q9D1E8); 1-acyl-sn-glycerol-3-phosphate acyltransferase epsilon (Agpat5, Q8CGN6); Phosphatidate cytidylyltransferase 2 (Cds2, Q99L43); Phosphatidate cytidylyltransferase 2 (Cds2, Q6NSU1); CDP-diacylglycerol--glycerol-3-phosphate 3-phosphatidyltransferase, mitochondrial (Pgs1, Q8BHF7); CDP-diacylglycerol--glycerol-3-phosphate 3-phosphatidyltransferase, mitochondrial (Pgs1, Q8R4R7); Phosphatidylglycerophosphatase and protein-tyrosine phosphatase 1 (Ptpmt1, Q66GT5); Phosphatidylglycerophosphatase and protein-tyrosine phosphatase 1 (Ptpmt1, Q9D622); Glycerol-3-phosphate acyltransferase; Cardiolipin synthase

Genes in the diagram:
Gpam, Crls1

Metabolites:
Anteisotridecanoyl-CoA; CDP-DG(a-13:0/i-14:0); CDP-DG(i-12:0/i-22:0); Coenzyme A; Cytidine monophosphate; Cytidine triphosphate; Dihydroxyacetone phosphate; Glycerol 3-phosphate; Hydrogen Ion; Isotetradecanoyl-CoA; LysoPA(a-13:0/0:0); NAD; NADH; PA(a-13:0/i-14:0); PG(16:0/16:0); PGP(a-13:0/i-14:0); Phosphate; Pyrophosphate; Water

References:
PMID 3027100, PMID 3755721, PMID 3015943, PMID 1721057, PMID 16682971, PMID 16141072